palmitoleate biosynthesis I (from (5Z)-dodec-5-enoate) in an organism or community that the file does not name
Subsystem of NM10 (wtscott31/megasphaera-mjr8396c-gem), a genome-scale metabolic model of an organism or community that the file does not name. It holds 66 reactions and 6 genes.

reaction | equation | compartment | EC | gene rule | PMID
rxn05322_c0: Butyryl-[acyl-carrier protein]:malonyl-CoA C-acyltransferase(decarboxylating, oxoacyl- and enoyl-reducing) | H+ + NADH + But-2-enoyl-[acyl-carrier protein] => NAD + Butyryl-ACP | cytosol | 2.3.1.85, 2.3.1.86 | - | -
rxn05346_c0: butyryl-[acyl-carrier protein]:malonyl-[acyl-carrier-protein] C-acyltransferase (decarboxylating) | H+ + Butyryl-ACP + Malonyl-acyl-carrierprotein- => CO2 + 3-Oxohexanoyl-[acp] + ACP | cytosol | 2.3.1.179, 2.3.1.41 | APHY01000030_1_13 or APHY01000030_1_16 or APHY01000030_1_18 | -
rxn05337_c0: (3R)-3-Hydroxyhexanoyl-[acyl-carrier-protein]:NADP+ oxidoreductase | NADP + D-3-Hydroxyhexanoyl-[acp] <=> H+ + NADPH + 3-Oxohexanoyl-[acp] | cytosol | 1.1.1.100 | APHY01000030_1_16 | -
rxn05324_c0: Dodecanoyl-[acyl-carrier protein]:malonyl-CoA C-acyltransferase(decarboxylating, oxoacyl- and enoyl-reducing) | H+ + NADH + (2E)-Dodecenoyl-[acp] => NAD + Dodecanoyl-ACP | cytosol | 2.3.1.85, 2.3.1.86 | - | -
rxn05345_c0: dodecanoyl-[acyl-carrier-protein]:malonyl-[acyl-carrier-protein] C-acyltransferase (decarboxylating) | H+ + Dodecanoyl-ACP + Malonyl-acyl-carrierprotein- => CO2 + 3-oxotetradecanoyl-acp + ACP | cytosol | 2.3.1.179, 2.3.1.41 | APHY01000030_1_13 or APHY01000030_1_16 or APHY01000030_1_18 | -
rxn05342_c0: (3R)-3-Hydroxytetradecanoyl-[acyl-carrier-protein]:NADP+ oxidoreductase | NADP + HMA <=> H+ + NADPH + 3-oxotetradecanoyl-acp | cytosol | 1.1.1.100 | APHY01000030_1_16 | -
rxn06556_c0: Dodecanoyl-[acyl-carrier-protein] hydrolase | H2O + Dodecanoyl-ACP => H+ + ACP + ddca | cytosol | 3.1.2.21 | APHY01000015_1_42 or APHY01000016_1_40 or APHY01000099_1_9 | -
rxn05330_c0: (3R)-3-Hydroxybutanoyl-[acyl-carrier-protein] hydro-lyase | D-3-Hydroxyhexanoyl-[acp] <=> H2O + (2E)-Hexenoyl-[acp] | cytosol | 2.3.1.85, 2.3.1.86 | APHY01000030_1_16 | -
rxn05326_c0: Hexanoyl-[acyl-carrier protein]:malonyl-CoA C-acyltransferase(decarboxylating, oxoacyl- and enoyl-reducing) | H+ + NADH + (2E)-Hexenoyl-[acp] => NAD + Hexanoyl-ACP | cytosol | 2.3.1.85, 2.3.1.86 | - | -
rxn05350_c0: hexanoyl-[acyl-carrier protein]:malonyl-[acyl-carrier-protein] C-acyltransferase (decarboxylating) | H+ + Hexanoyl-ACP + Malonyl-acyl-carrierprotein- => CO2 + 3-oxooctanoyl-acp + ACP | cytosol | 2.3.1.179, 2.3.1.41 | APHY01000030_1_13 or APHY01000030_1_16 or APHY01000030_1_18 | -
rxn05341_c0: (3R)-3-Hydroxyoctanoyl-[acyl-carrier-protein]:NADP+ oxidoreductase | NADP + (R)-3-Hydroxyoctanoyl-[acyl-carrier protein] <=> H+ + NADPH + 3-oxooctanoyl-acp | cytosol | 1.1.1.100 | APHY01000030_1_16 | -
rxn05332_c0: (3R)-3-Hydroxypalmitoyl-[acyl-carrier-protein] hydro-lyase | R-3-hydroxypalmitoyl-acyl-carrierprotein- <=> H2O + (2E)-Hexadecenoyl-[acp] | cytosol | 2.3.1.85, 2.3.1.86 | APHY01000030_1_16 | -
rxn05328_c0: Hexadecanoyl-[acyl-carrier protein]:malonyl-CoA C-acyltransferase(decarboxylating, oxoacyl- and enoyl-reducing) | H+ + NADH + (2E)-Hexadecenoyl-[acp] => NAD + hexadecanoyl-acp | cytosol | 2.3.1.85, 2.3.1.86 | - | -
rxn05334_c0: (3R)-3-Hydroxybutanoyl-[acyl-carrier-protein] hydro-lyase | (R)-3-Hydroxyoctanoyl-[acyl-carrier protein] => H2O + (2E)-Octenoyl-[acp] | cytosol | 2.3.1.85, 2.3.1.86 | APHY01000030_1_16 | -
rxn05325_c0: Octanoyl-[acyl-carrier protein]:malonyl-CoA C-acyltransferase(decarboxylating, oxoacyl- and enoyl-reducing) | H+ + NADH + (2E)-Octenoyl-[acp] => NAD + Octanoyl-ACP | cytosol | 2.3.1.85, 2.3.1.86 | - | -
rxn05343_c0: Octanoyl-[acyl-carrier protein]:malonyl-[acyl-carrier-protein] C-acyltransferase (decarboxylating) | H+ + Octanoyl-ACP + Malonyl-acyl-carrierprotein- => CO2 + 3-oxodecanoyl-acp + ACP | cytosol | 2.3.1.179, 2.3.1.41 | APHY01000030_1_13 or APHY01000030_1_16 or APHY01000030_1_18 | -
rxn05338_c0: (3R)-3-Hydroxydecanoyl-[acyl-carrier-protein]:NADP+ oxidoreductase | H+ + NADPH + 3-oxodecanoyl-acp => NADP + (R)-3-Hydroxydecanoyl-[acyl-carrier protein] | cytosol | 1.1.1.100 | APHY01000030_1_16 | -
rxn05333_c0: (3R)-3-Hydroxybutanoyl-[acyl-carrier-protein] hydro-lyase | (R)-3-Hydroxydecanoyl-[acyl-carrier protein] <=> H2O + (2E)-Decenoyl-[acp] | cytosol | 2.3.1.85, 2.3.1.86 | APHY01000030_1_16 | -
rxn05327_c0: Decanoyl-[acyl-carrier protein]:malonyl-CoA C-acyltransferase(decarboxylating, oxoacyl- and enoyl-reducing) | H+ + NADH + (2E)-Decenoyl-[acp] => NAD + Decanoyl-ACP | cytosol | 2.3.1.85, 2.3.1.86 | - | -
rxn05348_c0: Decanoyl-[acyl-carrier protein]:malonyl-[acyl-carrier-protein] C-acyltransferase (decarboxylating) | H+ + Decanoyl-ACP + Malonyl-acyl-carrierprotein- => CO2 + 3-oxododecanoyl-acp + ACP | cytosol | 2.3.1.179, 2.3.1.41 | APHY01000030_1_13 or APHY01000030_1_16 or APHY01000030_1_18 | -
rxn05340_c0: (3R)-3-Hydroxydodecanoyl-[acyl-carrier-protein]:NADP+ oxidoreductase | NADP + D-3-Hydroxydodecanoyl-[acp] <=> H+ + NADPH + 3-oxododecanoyl-acp | cytosol | 1.1.1.100 | APHY01000030_1_16 | -
rxn08433_c0: fatty-acyl-ACP hydrolase | H2O + Decanoyl-ACP => H+ + ACP + Decanoate | cytosol | 3.1.2.14 | - | -
rxn08438_c0: fatty-acyl-ACP hydrolase | H2O + Octanoyl-ACP => H+ + ACP + octanoate | cytosol | 3.1.2.14 | - | -
rxn05335_c0: (3R)-3-Hydroxypalmitoyl-[acyl-carrier-protein] hydro-lyase | HMA <=> H2O + (2E)-Tetradecenoyl-[acp] | cytosol | 2.3.1.85, 2.3.1.86 | APHY01000030_1_16 | -
rxn05323_c0: Tetradecanoyl-[acyl-carrier protein]:malonyl-CoA C-acyltransferase(decarboxylating, oxoacyl- and enoyl-reducing) | H+ + NADH + (2E)-Tetradecenoyl-[acp] => NAD + Myristoyl-ACP | cytosol | 2.3.1.85, 2.3.1.86 | - | -
rxn05344_c0: Tetradecanoyl-[acyl-carrier protein]:malonyl-[acyl-carrier-protein] C-acyltransferase (decarboxylating) | H+ + Myristoyl-ACP + Malonyl-acyl-carrierprotein- => CO2 + 3-oxohexadecanoyl-acp + ACP | cytosol | 2.3.1.179, 2.3.1.41 | APHY01000030_1_13 or APHY01000030_1_16 or APHY01000030_1_18 | -
rxn05336_c0: (3R)-3-Hydroxypalmitoyl-[acyl-carrier-protein]:NADP+ oxidoreductase | NADP + R-3-hydroxypalmitoyl-acyl-carrierprotein- <=> H+ + NADPH + 3-oxohexadecanoyl-acp | cytosol | 1.1.1.100 | APHY01000030_1_16 | -
rxn08434_c0: fatty-acyl-ACP hydrolase | H2O + Myristoyl-ACP => H+ + ACP + Myristic acid | cytosol | 3.1.2.14 | - | -
rxn05339_c0: (3R)-3-Hydroxybutanoyl-[acyl-carrier protein]:NADP+ oxidoreductase | NADP + (R)-3-Hydroxybutanoyl-[acyl-carrier protein] <=> H+ + NADPH + Acetoacetyl-ACP | cytosol | 1.1.1.100 | APHY01000030_1_16 | -
rxn05347_c0: Acyl-[acyl-carrier-protein]:malonyl-[acyl-carrier-protein] C-acyltransferase (decarboxylating) | H+ + Malonyl-acyl-carrierprotein- + Acetyl-ACP => CO2 + Acetoacetyl-ACP + ACP | cytosol | 2.3.1.179, 2.3.1.41 | APHY01000030_1_13 or APHY01000030_1_16 or APHY01000030_1_18 | -
rxn05360_c0: 4-methyl-3-oxo-hexanoyl-ACP:NADP+ oxidoreductase | H+ + NADPH + 4-methyl-3-oxo-hexanoyl-ACP <=> NADP + 4-methyl-3-hydroxy-hexanoyl-ACP | cytosol | 1.1.1.100 | APHY01000030_1_16 | -
rxn05364_c0: 6-methyl-3-oxo-octanoyl-ACP:NADP+ oxidoreductase | H+ + NADPH + 6-methyl-3-oxo-octanoyl-ACP <=> NADP + 6-methyl-3-hydroxy-octanoyl-ACP | cytosol | 1.1.1.100 | APHY01000030_1_16 | -
rxn05368_c0: 8-methyl-3-oxo-decanoyl-ACP:NADP+ oxidoreductase | H+ + NADPH + 8-methyl-3-oxo-decanoyl-ACP <=> NADP + 8-methyl-3-hydroxy-decanoyl-ACP | cytosol | 1.1.1.100 | APHY01000030_1_16 | -
rxn05372_c0: 10-methyl-3-oxo-dodecanoyl-ACP:NADP+ oxidoreductase | H+ + NADPH + 10-methyl-3-oxo-dodecanoyl-ACP <=> NADP + 10-methyl-3-hydroxy-dodecanoyl-ACP | cytosol | 1.1.1.100 | APHY01000030_1_16 | -
rxn05376_c0: 12-methyl-3-oxo-tetra-decanoyl-ACP:NADP+ oxidoreductase | H+ + NADPH + 12-methyl-3-oxo-tetra-decanoyl-ACP <=> NADP + 12-methyl-3-hydroxy-tetra-decanoyl-ACP | cytosol | 1.1.1.100 | APHY01000030_1_16 | -
rxn05380_c0: 14-methyl-3-oxo-hexa-decanoyl-ACP:NADP+ oxidoreductase | H+ + NADPH + 14-methyl-3-oxo-hexa-decanoyl-ACP <=> NADP + 14-methyl-3-hydroxy-hexa-decanoyl-ACP | cytosol | 1.1.1.100 | APHY01000030_1_16 | -
rxn05385_c0: 5-methyl-3-oxo-hexanoyl-ACP:NADP+ oxidoreductase | H+ + NADPH + 5-methyl-3-oxo-hexanoyl-ACP <=> NADP + 5-methyl-3-hydroxy-hexanoyl-ACP | cytosol | 1.1.1.100 | APHY01000030_1_16 | -
rxn05389_c0: 7-methyl-3-oxo-octanoyl-ACP:NADP+ oxidoreductase | H+ + NADPH + 7-methyl-3-oxo-octanoyl-ACP <=> NADP + 7-methyl-3-hydroxy-octanoyl-ACP | cytosol | 1.1.1.100 | APHY01000030_1_16 | -
rxn05393_c0: 9-methyl-3-oxo-decanoyl-ACP:NADP+ oxidoreductase | H+ + NADPH + 9-methyl-3-oxo-decanoyl-ACP <=> NADP + 9-methyl-3-hydroxy-decanoyl-ACP | cytosol | 1.1.1.100 | APHY01000030_1_16 | -
rxn05397_c0: 11-methyl-3-oxo-dodecanoyl-ACP:NADP+ oxidoreductase | H+ + NADPH + 11-methyl-3-oxo-dodecanoyl-ACP <=> NADP + 11-methyl-3-hydroxy-dodecanoyl-ACP | cytosol | 1.1.1.100 | APHY01000030_1_16 | -
rxn05401_c0: 13-methyl-3-oxo-tetra-decanoyl-ACP:NADP+ oxidoreductase | H+ + NADPH + 13-methyl-3-oxo-tetra-decanoyl-ACP <=> NADP + 13-methyl-3-hydroxy-tetra-decanoyl-ACP | cytosol | 1.1.1.100 | APHY01000030_1_16 | -
rxn05405_c0: 15-methyl-3-oxo-hexa-decanoyl-ACP:NADP+ oxidoreductase | H+ + NADPH + 15-methyl-3-oxo-hexa-decanoyl-ACP <=> NADP + 15-methyl-3-hydroxy-hexa-decanoyl-ACP | cytosol | 1.1.1.100 | APHY01000030_1_16 | -
rxn05410_c0: 4-methyl-3-oxo-pentanoyl-ACP:NADP+ oxidoreductase | H+ + NADPH + 4-methyl-3-oxo-pentanoyl-ACP <=> NADP + 4-methyl-3-hydroxy-pentanoyl-ACP | cytosol | 1.1.1.100 | APHY01000030_1_16 | -
rxn05414_c0: 6-methyl-3-oxo-heptanoyl-ACP:NADP+ oxidoreductase | H+ + NADPH + 6-methyl-3-oxo-heptanoyl-ACP <=> NADP + 6-methyl-3-hydroxy-heptanoyl-ACP | cytosol | 1.1.1.100 | APHY01000030_1_16 | -
rxn05418_c0: 8-methyl-3-oxo-nonanoyl-ACP:NADP+ oxidoreductase | H+ + NADPH + 8-methyl-3-oxo-nonanoyl-ACP <=> NADP + 8-methyl-3-hydroxy-nonanoyl-ACP | cytosol | 1.1.1.100 | APHY01000030_1_16 | -
rxn05422_c0: 10-methyl-3-oxo-undecanoyl-ACP:NADP+ oxidoreductase | H+ + NADPH + 10-methyl-3-oxo-undecanoyl-ACP <=> NADP + 10-methyl-3-hydroxy-undecanoyl-ACP | cytosol | 1.1.1.100 | APHY01000030_1_16 | -
rxn05426_c0: 12-methyl-3-oxo-tridecanoyl-ACP:NADP+ oxidoreductase | H+ + NADPH + 12-methyl-3-oxo-tridecanoyl-ACP <=> NADP + 12-methyl-3-hydroxy-tridecanoyl-ACP | cytosol | 1.1.1.100 | APHY01000030_1_16 | -
rxn05430_c0: 14-methyl-3-oxo-pentadecanoyl-ACP:NADP+ oxidoreductase | H+ + NADPH + 14-methyl-3-oxo-pentadecanoyl-ACP <=> NADP + 14-methyl-3-hydroxy-pentadecanoyl-ACP | cytosol | 1.1.1.100 | APHY01000030_1_16 | -
rxn05461_c0: 3-Hydroxyoctodecanoyl-ACP:NADP+ oxidoreductase | H+ + NADPH + 3-Oxooctodecanoyl-ACP <=> NADP + 3-Hydroxyoctodecanoyl-ACP | cytosol | 1.1.1.100 | APHY01000030_1_16 | -
rxn07997_c0: 3-oxoacyl-[acyl-carrier-protein] synthase (n-C12:1) | H+ + Malonyl-acyl-carrierprotein- + cis-dec-3-enoyl-[acyl-carrier protein] => CO2 + ACP + 3-oxo-cis-dodec-5-enoyl-[acyl-carrier protein] | cytosol | 2.3.1.179, 2.3.1.41 | APHY01000030_1_13 | -
rxn07987_c0: 3-oxoacyl-[acyl-carrier-protein] reductase (n-C12:1) | H+ + NADPH + 3-oxo-cis-dodec-5-enoyl-[acyl-carrier protein] <=> NADP + (R)-3-hydroxy-cis-dodec-5-enoyl-[acyl-carrier protein] | cytosol | 1.1.1.100 | APHY01000030_1_16 | -
rxn07998_c0: 3-oxoacyl-[acyl-carrier-protein] synthase (n-C14:1) | H+ + Malonyl-acyl-carrierprotein- + cis-dodec-5-enoyl-[acyl-carrier protein] => CO2 + ACP + 3-oxo-cis-myristol-7-eoyl-[acyl-carrier protein] | cytosol | 2.3.1.179, 2.3.1.41 | APHY01000030_1_13 | -
rxn07989_c0: 3-oxoacyl-[acyl-carrier-protein] reductase (n-C14:1) | H+ + NADPH + 3-oxo-cis-myristol-7-eoyl-[acyl-carrier protein] <=> NADP + (R)-3-hydroxy-cis-myristol-7-eoyl-[acyl-carrier protein] | cytosol | 1.1.1.100 | APHY01000030_1_16 | -
rxn08000_c0: 3-oxoacyl-[acyl-carrier-protein] synthase (n-C16:1) | H+ + Malonyl-acyl-carrierprotein- + Tetradecenoyl-ACP => CO2 + ACP + 3-oxo-cis-palm-9-eoyl-[acyl-carrier protein] | cytosol | 2.3.1.179, 2.3.1.41 | APHY01000030_1_13 | -
rxn07991_c0: 3-oxoacyl-[acyl-carrier-protein] reductase (n-C16:1) | H+ + NADPH + 3-oxo-cis-palm-9-eoyl-[acyl-carrier protein] <=> NADP + (R)-3-hydroxy-cis-palm-9-eoyl-[acyl-carrier protein] | cytosol | 1.1.1.100 | APHY01000030_1_16 | -
rxn08001_c0: 3-oxoacyl-[acyl-carrier-protein] synthase (n-C18:0) | H+ + Malonyl-acyl-carrierprotein- + Palmitoyl-ACP => CO2 + ACP + 3-Oxooctadecanoyl-[acyl-carrier protein] | cytosol | 2.3.1.179, 2.3.1.41 | APHY01000030_1_13 | -
rxn07992_c0: 3-oxoacyl-[acyl-carrier-protein] reductase (n-C18:0) | H+ + NADPH + 3-Oxooctadecanoyl-[acyl-carrier protein] <=> NADP + R-3-Hydroxyoctadecanoyl-acyl-carrierprotein- | cytosol | 1.1.1.100 | APHY01000030_1_16 | -
rxn08002_c0: 3-oxoacyl-[acyl-carrier-protein] synthase (n-C18:1) | H+ + Malonyl-acyl-carrierprotein- + Hexadecenoyl-ACP => CO2 + ACP + 3-oxo-cis-vacc-11-enoyl-[acyl-carrier protein] | cytosol | 2.3.1.179, 2.3.1.41 | APHY01000030_1_13 | -
rxn07993_c0: 3-oxoacyl-[acyl-carrier-protein] reductase (n-C18:1) | H+ + NADPH + 3-oxo-cis-vacc-11-enoyl-[acyl-carrier protein] <=> NADP + (R)-3-hydroxy-cis-vacc-11-enoyl-[acyl-carrier protein] | cytosol | 1.1.1.100 | APHY01000030_1_16 | -
rxn09456_c0: fatty-acyl-ACP hydrolase | H2O + Octadecanoyl-ACP => H+ + ACP + ocdca | cytosol | 3.1.2.14 | - | -
rxn13667_c0: b-ketoacyl synthetase (Iso-C14:0) | 12 H+ + 8 NADPH + 4 Malonyl-acyl-carrierprotein- + Iso-C6:0 ACP => 4 CO2 + 4 H2O + 8 NADP + 4 ACP + Iso-C14:0 ACP | cytosol | 2.3.1.179, 2.3.1.41 | APHY01000030_1_13 | -
rxn13668_c0: b-ketoacyl synthetase (Iso-C15:0) | 12 H+ + 8 NADPH + 4 Malonyl-acyl-carrierprotein- + Iso-C7:0 ACP => 4 CO2 + 4 H2O + 8 NADP + 4 ACP + iso-C15:0 ACP | cytosol | 2.3.1.179, 2.3.1.41 | APHY01000030_1_13 | -
rxn13669_c0: b-ketoacyl synthetase (C15:0) | 15 H+ + 10 NADPH + 5 Malonyl-acyl-carrierprotein- + Fatty Acid (n-C5:0 ACP) => 5 CO2 + 5 H2O + 10 NADP + 5 ACP + pentadecanoyl-ACP (n-C15:0ACP) | cytosol | 2.3.1.179, 2.3.1.41 | APHY01000030_1_13 | -
rxn13671_c0: b-ketoacyl synthetase (Iso-C16:0) | 15 H+ + 10 NADPH + 5 Malonyl-acyl-carrierprotein- + Iso-C6:0 ACP => 5 CO2 + 5 H2O + 10 NADP + 5 ACP + Iso-C16:0 ACP | cytosol | 2.3.1.179, 2.3.1.41 | APHY01000030_1_13 | -
rxn13673_c0: b-ketoacyl synthetase (C17:0) | 18 H+ + 12 NADPH + 6 Malonyl-acyl-carrierprotein- + Fatty Acid (n-C5:0 ACP) => 6 CO2 + 6 H2O + 12 NADP + 6 ACP + heptadecanoyl-ACP (n-C17:0ACP) | cytosol | 2.3.1.179, 2.3.1.41 | APHY01000030_1_13 | -
rxn34724_c0: RXN-9548 | H2O + Stearoyl-[acyl-carrier protein] => H+ + ACP + ocdca | cytosol | 3.1.2.14 | - | -